PlantCoreMetabolism v1.3.0 (Toepfer-Lab/Anatomical_Constraints_C4): aerobicrespiration--electrondonorIII
Organism: an organism or community that the file does not name
7 reactions.

1. NADH-DEHYDROG-A-RXN:NADH dehydrogenase (ubiquinone) (NADH_DEHYDROG_A_RXN_mi), EC 1.6.5.3
   5 H+ [mitochondrion] + UBIQUINONE [mitochondrion innermembrane interacting with cristal space] + NADH [mitochondrion] → 4 H+ [mitochondrial intermembrane space] + UBIQUINOL [mitochondrion innermembrane interacting with cristal space] + NAD [mitochondrion]

2. NADH-DEHYDROG-A-RXN:NADH dehydrogenase (ubiquinone) (NADH_DEHYDROG_A_RXN_mc), EC 1.6.5.3
   5 H+ [mitochondrion] + UBIQUINONE [mitochondrion innermembrane interacting with inter membrane space] + NADH [mitochondrion] → 4 H+ [cytoplasm] + UBIQUINOL [mitochondrion innermembrane interacting with inter membrane space] + NAD [mitochondrion]

3. SUCCINATE-DEHYDROGENASE-UBIQUINONE-RXN:Succinate dehydrogenase (ubiquinone) (SUCCINATE_DEHYDROGENASE_UBIQUINONE_RXN_mi), EC 1.3.5.1
   UBIQUINONE [mitochondrion innermembrane interacting with cristal space] + Succinate [mitochondrion] → Fumarate [mitochondrion] + UBIQUINOL [mitochondrion innermembrane interacting with cristal space]

4. SUCCINATE-DEHYDROGENASE-UBIQUINONE-RXN:Succinate dehydrogenase (ubiquinone) (SUCCINATE_DEHYDROGENASE_UBIQUINONE_RXN_mc), EC 1.3.5.1
   Succinate [mitochondrion] + UBIQUINONE [mitochondrion innermembrane interacting with inter membrane space] → Fumarate [mitochondrion] + UBIQUINOL [mitochondrion innermembrane interacting with inter membrane space]

5. RXN-6883:NIL (RXN_6883_mi)
   2 Oxidized_Ferroproteins [mitochondrion] + UBIQUINOL [mitochondrion innermembrane interacting with cristal space] → 2 H+ [mitochondrion] + 2 Reduced_Ferroproteins [mitochondrion] + UBIQUINONE [mitochondrion innermembrane interacting with cristal space]

6. RXN-6884:NIL (RXN_6884_m)
   4 H+ + 4 Reduced_Ferroproteins + OXYGEN-MOLECULE → 4 Oxidized_Ferroproteins + 2 H2O  (mitochondrion)

7. RXN-6883:NIL (RXN_6883_mc)
   UBIQUINOL [mitochondrion innermembrane interacting with inter membrane space] + 2 Oxidized_Ferroproteins [mitochondrion] → 2 H+ [mitochondrion] + 2 Reduced_Ferroproteins [mitochondrion] + UBIQUINONE [mitochondrion innermembrane interacting with inter membrane space]